One subsystem of 997873.77 (emmamglass/PATHGENN), a genome-scale metabolic model of Bacteroides caccae CL03T12C61: 36 reactions.
The model file names no subsystems; reactions are grouped by the subsystem or pathway that their identifiers have in BiGG, VMH, KEGG or MetaCyc, so a group may be only a fragment of its pathway.

1. calcium (Ca+2) transport via diffusion (extracellular to periplasm)
   Ca2+ [extracellular] -> Ca2+ [cytosol]

2. L-histidine transport via diffusion (extracellular to periplasm)
   L-Histidine [extracellular] -> L-Histidine [cytosol]

3. L-isoleucine transport via diffusion (extracellular to periplasm)
   L-Isoleucine [extracellular] -> L-Isoleucine [cytosol]

4. magnesium transport in/out via permease (no H+), EC 1.A.35.-.-
   Mg [extracellular] -> Mg [cytosol]

5. L-leucine transport via diffusion (extracellular to periplasm)
   L-Leucine [extracellular] -> L-Leucine [cytosol]

6. TRANS-RXN0-240.cp
   BIOT [extracellular] -> BIOT [cytosol]

7. L-arginine transport via diffusion (extracellular to periplasm)
   L-Arginine [extracellular] -> L-Arginine [cytosol]

8. Folate Transport (Plasma Membrane)
   Folate [extracellular] -> Folate [cytosol]

9. cobalt (Co+2) transport via diffusion (extracellular to periplasm)
   Co2+ [extracellular] -> Co2+ [cytosol]

10. Hypoxanthine transport via diffusion (extracellular to periplasm)
   HYXN [extracellular] -> HYXN [cytosol]

11. L-proline transport via diffusion (extracellular to periplasm)
   L-Proline [extracellular] -> L-Proline [cytosol]

12. Nicotinamide Transport
   Nicotinamide [extracellular] -> Nicotinamide [cytosol]

13. chloride (Cl-1) transport via diffusion (extracellular to periplasm)
   Cl- [extracellular] -> Cl- [cytosol]

14. Riboflavin permease
   Riboflavin [extracellular] -> Riboflavin [cytosol]

15. cytosine transport via diffusion (extracellular to periplasm)
   Cytosine [extracellular] -> Cytosine [cytosol]

16. L-tyrosine transport via diffusion (extracellular to periplasm)
   L-Tyrosine [extracellular] -> L-Tyrosine [cytosol]

17. L-methionine transport via diffusion (extracellular to periplasm)
   L-Methionine [extracellular] -> L-Methionine [cytosol]

18. Pyridoxine active transporter
   Pyridoxol [extracellular] + H2O [cytosol] + ATP [cytosol] -> ADP [cytosol] + Phosphate [cytosol] + H+ [cytosol] + Pyridoxol [cytosol]

19. L-Isoleucine Transport In Via Sodium Symport
   Na+ [extracellular] + L-Isoleucine [extracellular] -> L-Isoleucine [cytosol] + Na+ [cytosol]

20. manganese transport in via permease (no H+)
   Mn2+ [extracellular] -> Mn2+ [cytosol]

21. Potassium uptake, EC 1.A.1.-.-
   K+ [extracellular] -> K+ [cytosol]

22. phosphate transport via diffusion (extracellular to periplasm)
   Phosphate [extracellular] -> Phosphate [cytosol]

23. L-lysine transport via diffusion (extracellular to periplasm)
   L-Lysine [extracellular] -> L-Lysine [cytosol]

24. L-cysteine transport via diffusion (extracellular to periplasm)
   L-Cysteine [extracellular] -> L-Cysteine [cytosol]

25. tryptophan uptake
   L-Tryptophan [extracellular] -> L-Tryptophan [cytosol]

26. Trans-Rxnavi-26433.Ce.Brachyexp.2-Deoxyribose_2-Deoxyribose
   Thyminose [extracellular] -> Thyminose [cytosol]

27. Trans-Rxnbwi-115362.Ce.Maizeexp.Val_Val
   L-Valine [extracellular] -> L-Valine [cytosol]

28. L-threonine  via sodium symport (periplasm)
   L-Threonine [extracellular] + Na+ [extracellular] -> L-Threonine [cytosol] + Na+ [cytosol]

29. Na+ Glutamine symporter
   L-Glutamine [extracellular] + Na+ [extracellular] -> L-Glutamine [cytosol] + Na+ [cytosol]

30. Alanine-Sodium Symporter
   L-Alanine [extracellular] + Na+ [extracellular] -> L-Alanine [cytosol] + Na+ [cytosol]

31. Asparagine/Na+ symporter
   L-Asparagine [extracellular] + Na+ [extracellular] -> L-Asparagine [cytosol] + Na+ [cytosol]

32. glucose transport via diffusion (extracellular to periplasm)
   D-Glucose [extracellular] -> D-Glucose [cytosol]

33. L-phenylalanine transport via diffusion (extracellular to periplasm)
   L-Phenylalanine [extracellular] -> L-Phenylalanine [cytosol]

34. L-serine via sodium symport (periplasm)
   L-Serine [extracellular] + Na+ [extracellular] -> L-Serine [cytosol] + Na+ [cytosol]

35. glycine transport in via sodium symport (periplasm)
   Glycine [extracellular] + Na+ [extracellular] -> Glycine [cytosol] + Na+ [cytosol]

36. aspartate-glutamate peroxisomal shuttle
   L-Glutamate [extracellular] + L-Aspartate [extracellular] -> L-Glutamate [cytosol] + L-Aspartate [cytosol]

Subsystem: Transport